A KEGG organism pathway
Organism: Synechococcus sp. KORDI-100 (Prokaryotes > Bacteria > Cyanobacteriota > Synechococcus)
Projected from a reference pathway through KEGG orthologs, so not all of it need apply to this organism.
Only part of this genome's gene assignments is listed here.

[Genes]
KR100_03270: DNA-directed RNA polymerase subunit alpha [K03040; EC 2.7.7.6]
KR100_12805: DNA-directed RNA polymerase subunit beta [K03043; EC 2.7.7.6]
rpoC2 (KR100_12795): DNA-directed RNA polymerase subunit beta' [K03046; EC 2.7.7.6]
rpoC1 (KR100_12800): DNA-directed RNA polymerase subunit gamma [K03046; EC 2.7.7.6]
KR100_13400: DNA-directed RNA polymerase subunit omega [K03060; EC 2.7.7.6]

Name of this pathway: RNA polymerase - Synechococcus sp. KORDI-100
KEGG pathway synk03020
Class: Genetic Information Processing > Transcription
